Cardiolipin Biosynthesis CL(10:0/18:0/20:0/20:1(11Z)) (PW005659)

Organism: Saccharomyces cerevisiae S288C
Source: YMDB

Proteins
Probable 1-acyl-sn-glycerol-3-phosphate acyltransferase (SLC1, YDL052C, P33333); Glycerol-3-phosphate O-acyltransferase 1 (GPT1, YBL011W, P32784); Glycerol-3-phosphate O-acyltransferase 2 (GPT2, YKR067W, P36148); Lysophospholipid acyltransferase (ALE1, YOR175C, Q08548); CDP-diacylglycerol--glycerol-3-phosphate 3-phosphatidyltransferase (PGS1, YCL004W, P25578); Phosphatidate cytidylyltransferase (CDS1, YBR029C, P38221); Cardiolipin synthase (CRD1, YDL142C, Q07560); Lipase 5 (TGL5, YOR081C, Q12043); Lipase 4 (TGL4, YKR089C, P36165); Phosphatidylglycerophosphatase GEP4, mitochondrial (GEP4, YHR100C, P38812); Taz1p (N1NWI7); Cld1p (N1P9W4); Mitochondrial distribution and morphology protein 35 (MDM35, YKL053C-A, O60200); Mitochondrial distribution and morphology protein 10 (MDM10, YAL010C, P18409); Maintenance of mitochondrial morphology protein 1 (MMM1, YLL006W, P41800); Mitochondrial distribution and morphology protein 34 (MDM34, YGL219C, P53083); Phosphatidate cytidylyltransferase, mitochondrial (TAM41, YGR046W, P53230); Protein UPS1, mitochondrial (UPS1, YLR193C, Q05776); Lysophosphatidic acid:oleoyl-CoA acyltransferase 1 (LOA1, YPR139C, Q06508); Mitochondrial distribution and morphology protein 12 (MDM12, YOL009C, Q92328)

Metabolites
Coenzyme A; Glycerol 3-phosphate; Pyrophosphate; LPA(16:0/0:0); Cytidine triphosphate; Palmityl-CoA; Dihydroxyacetone phosphate; Cytidine monophosphate; NADPH; NADP; hexadec-2-enoyl-CoA; palmitoyl-CoA; hydron; water; phosphate; PA(16:0/16:1(9Z)); CL(10:0/18:0/20:0/20:1(11Z)); 1-MLCL(0:0/10:0/18:0/20:0); 2-MLCL(10:0/18:0/20:0/0:0); CDP-DG(10:0/18:0); CDP-DG(20:0/20:1(11Z)); PA(10:0/18:0); PGP(16:0/16:0); PG(16:0/16:0); Glycerone phosphate

Reactions of these enzymes among the pathway's metabolites
1. PA(10:0/18:0) + Hydrogen Ion + Cytidine triphosphate => Pyrophosphate + CDP-DG(10:0/18:0); enzyme: Phosphatidate cytidylyltransferase (CDS1), Phosphatidate cytidylyltransferase, mitochondrial (TAM41)
2. CDP-DG(10:0/18:0) + Glycerol 3-phosphate => PGP(16:0/16:0) + Hydrogen Ion + Cytidine monophosphate; enzyme: CDP-diacylglycerol--glycerol-3-phosphate 3-phosphatidyltransferase (PGS1)
3. PGP(16:0/16:0) + water => phosphate + PG(16:0/16:0); enzyme: Phosphatidylglycerophosphatase GEP4, mitochondrial (GEP4)
4. PG(16:0/16:0) + CDP-DG(20:0/20:1(11Z)) => Cytidine monophosphate + Hydrogen Ion + CL(10:0/18:0/20:0/20:1(11Z)); enzyme: Cardiolipin synthase (CRD1)
5. CL(10:0/18:0/20:0/20:1(11Z)) => 1-MLCL(0:0/10:0/18:0/20:0); enzyme: Cld1p (N1P9W4)
6. 2-MLCL(10:0/18:0/20:0/0:0) => CL(10:0/18:0/20:0/20:1(11Z)); enzyme: Taz1p (N1NWI7)